ELEG2014-04.16 (ImNotaGit/MTA): purine and pyrimidine metabolism, purine metabolism
Organism: an organism or community that the file does not name
6 reactions and 3 genes.

reaction | equation | compartment | EC | gene rule | PMID
PUNP1 n | phosphate + adenosine ⇌ Alpha-D-ribose-1-phosphate + adenine | nucleus | 2.4.2.1 | K02D7.1 | -
guanosine phosphorylase | phosphate + guanosine ⇌ Alpha-D-ribose-1-phosphate + guanine | nucleus | 2.4.2.1 | K02D7.1 | -
PUNP1 c | phosphate + adenosine ⇌ Alpha-D-ribose-1-phosphate + adenine | cytosol | 2.4.2.1 | K02D7.1 | -
Adenine phosphoribosyltransferase | 5-phosphoribosyl 1-pyrophosphate + adenine → diphosphate + AMP | cytosol | 2.4.2.7 | T19B4.3 | -
guanosine phosphorylase | phosphate + guanosine ⇌ Alpha-D-ribose-1-phosphate + guanine | cytosol | 2.4.2.1 | K02D7.1 | -
GUAPRT c | 5-phosphoribosyl 1-pyrophosphate + guanine ⇌ diphosphate + GMP | cytosol | 2.4.2.8 | Y105E8B.5 | -